A KEGG organism pathway
Organism: Streptomyces sp. WP-1 (Prokaryotes > Bacteria > Actinomycetota > Streptomyces)
Genes are placed on KEGG's reference pathway by orthology. The organism may not use every step.
Only part of this genome's gene assignments is listed here.

Reactions:
- L-Glutamate => L-Glutamyl 5-phosphate. ATP + L-Glutamate <=> ADP + L-Glutamyl 5-phosphate (R00239, EC 2.7.2.11). Catalysed by glutamate 5-kinase: proB (QHG49_23310).

This pathway is Carbapenem biosynthesis - Streptomyces sp. WP-1.
KEGG pathway strw00332
Class: Metabolism > Biosynthesis of other secondary metabolites

Carbapenems are broad-spectrum beta-lactam antibiotics, which are often considered as the antibiotics of last resort. A naturally occurring carbapenem, thienamycin, was first discovered in Streptomyces cattleya. This diagram shows how a simple carbapenem, carbapenem-3-carboxylate, is synthesized from malonyl-CoA and pyrroline-5-carboxylate. For structurally complex carbapenems, such as thienamycin, olivanic acid, epi-thienamycin and carbapenems of the OA-6129 group, uncertainty remains about the mechanism and timing for the inversion of the C-5 carbapenam bridgehead, the desaturation of the C-2/C-3 bond and the attachment of the C-2 and C-6 side chains.
